Organism: Homo sapiens
Category: Metabolic

## Description
A triglyceride (TG, triacylglycerol, TAG, or triacylglyceride) is an ester derived from glycerol and three fatty acids. Triglycerides are the main constituents of body fat in humans and other animals, as well as vegetable fat. They are also present in the blood to enable the bidirectional transference of adipose fat and blood glucose from the liver, and are a major component of human skin oils. (Wikipedia) De novo biosynthesis of triglycerides is also known as the phosphatidic acid pathway, and it is mainly associated with the liver and adipose tissue. All membrane-localized enzymes are coloured dark green in the image. First, dihydroxyacetone phosphate (or glycerone phosphate) from glycolysis is used by the cytosolic enzyme glycerol-3-phosphate dehydrogenase [NAD(+)] to synthesize sn-glycerol 3-phosphate. Second, the mitochondrial outer membrane enzyme glycerol-3-phosphate acyltransferase esterifies an acyl-group to the sn-1 position of sn-glycerol 3-phosphate to form 1-acyl-sn-glycerol 3-phosphate (lysophosphatidic acid or LPA). The next three steps are localized to the endoplasmic reticulum membrane. The enzyme 1-acyl-sn-glycerol-3-phosphate acyltransferase converts LPA into phosphatidic acid (1,2-diacyl-sn-glycerol 3-phosphate) by esterifying an acyl-group to the sn-2 position of the glycerol backbone. Next, magnesium-dependent phosphatidate phosphatase catalyzes the conversion of phosphatidic acid into diacylglycerol. Last, the enzyme diacylglycerol O-acyltransferase synthesizes triacylglycerol from diacylglycerol and a fatty acyl-CoA.

## Proteins
Glycerol-3-phosphate acyltransferase 1, mitochondrial (GPAM, Q9HCL2); Glycerol-3-phosphate dehydrogenase [NAD(+)], cytoplasmic (GPD1, P21695); 1-acyl-sn-glycerol-3-phosphate acyltransferase alpha (AGPAT1, Q99943); Diacylglycerol O-acyltransferase 1 (DGAT1, O75907); Phosphatidate phosphatase LPIN1 (LPIN1, Q14693)

## Metabolites
Clupanodonoyl-CoA; Coenzyme A; DG(14:0/22:5(7Z,10Z,13Z,16Z,19Z)/0:0); Dihydroxyacetone phosphate; Glycerol 3-phosphate; Hydrogen Ion; LPA(14:0/0:0); Linoleoyl-CoA; NAD; NADH; PA(14:0/22:5(7Z,10Z,13Z,16Z,19Z)); Phosphate; TG(14:0/22:5(7Z,10Z,13Z,16Z,19Z)/18:2(9Z,12Z)); Tetradecanoyl-CoA; Water

## Steps
1. NADH + Dihydroxyacetone phosphate + Hydrogen Ion => NAD + Glycerol 3-phosphate; catalysed by Glycerol-3-phosphate dehydrogenase [NAD(+)], cytoplasmic (GPD1)
2. Tetradecanoyl-CoA + Glycerol 3-phosphate => Coenzyme A + LPA(14:0/0:0); catalysed by Glycerol-3-phosphate acyltransferase 1, mitochondrial (GPAM)
3. Clupanodonoyl-CoA + LPA(14:0/0:0) => Coenzyme A + PA(14:0/22:5(7Z,10Z,13Z,16Z,19Z)); catalysed by 1-acyl-sn-glycerol-3-phosphate acyltransferase alpha (AGPAT1)
4. Water + PA(14:0/22:5(7Z,10Z,13Z,16Z,19Z)) => DG(14:0/22:5(7Z,10Z,13Z,16Z,19Z)/0:0) + Phosphate; catalysed by Phosphatidate phosphatase LPIN1 (LPIN1)
5. Linoleoyl-CoA + DG(14:0/22:5(7Z,10Z,13Z,16Z,19Z)/0:0) => Coenzyme A + TG(14:0/22:5(7Z,10Z,13Z,16Z,19Z)/18:2(9Z,12Z)); catalysed by Diacylglycerol O-acyltransferase 1 (DGAT1)

## Linked pathways
Glycolysis via Dihydroxyacetone phosphate

## References
PMID 18238778, PMID 21873652, PMID 16214399, PMID 8944226, PMID 24549054, PMID 7772607, PMID 14702039, PMID 17974005

Pathway: De Novo Triacylglycerol Biosynthesis TG(14:0/22:5(7Z,10Z,13Z,16Z,19Z)/18:2(9Z,12Z)) (SMP0016884, PW017759)